One subsystem of Mergem of draft translated to metanetx (mergem v1.1.0) (natJimenez/eukaryo_methods), a genome-scale metabolic model of an organism or community that the file does not name: 3 reactions and 4 genes.
The model file names no subsystems; reactions are grouped by the subsystem or pathway that their identifiers have in BiGG, VMH, KEGG or MetaCyc, so a group may be only a fragment of its pathway.

reaction | equation | compartment | EC | gene rule | PMID
ribulose-phosphate 3-epimerase | D-ribulose 5-phosphate ⇌ D-xylulose 5-phosphate | cytosol | - | gp_EGV__NINE____ONE____NINE____FOUR____FOUR______FOUR____SIX______ONE__ | -
transketolase | D-glyceraldehyde 3-phosphate + D-sedoheptulose 7-phosphate ⇌ D-ribose 5-phosphate + D-xylulose 5-phosphate | cytosol | - | gp_EGW__ZERO____ZERO____SEVEN____ZERO____SIX______FOUR____SIX______ONE__ or gp_EGV__NINE____TWO____ZERO____SEVEN____SIX______FOUR____SIX______ONE__ or gp_EGV__NINE____THREE____SEVEN____NINE____FIVE______FOUR____SIX______ONE__ | -
transketolase | D-erythrose 4-phosphate + D-xylulose 5-phosphate ⇌ β-D-fructofuranose 6-phosphate + D-glyceraldehyde 3-phosphate | cytosol | - | gp_EGW__ZERO____ZERO____SEVEN____ZERO____SIX______FOUR____SIX______ONE__ or gp_EGV__NINE____TWO____ZERO____SEVEN____SIX______FOUR____SIX______ONE__ or gp_EGV__NINE____THREE____SEVEN____NINE____FIVE______FOUR____SIX______ONE__ | -

Subsystem: pentose phosphate pathway (partial)